Terpenoid backbone biosynthesis in an organism or community that the file does not name
Subsystem of Bdellovibrionota (hariszaf/metabolic_toy_model), a genome-scale metabolic model of an organism or community that the file does not name. It holds 7 reactions and 7 genes.
The model file names no subsystems; reactions are grouped by the subsystem or pathway that their identifiers have in BiGG, VMH, KEGG or MetaCyc, so a group may be only a fragment of its pathway.

1. (R)-Mevalonate:NADP+ oxidoreductase (CoA acylating), EC 1.1.1.34
   2 NADPH + 2 H+ + HMG-CoA => 2 NADP + CoA + Mevalonic acid  (cytosol)
   Genes: ENSB:AyMISd5zmTvAP8u

2. ATP:(R)-mevalonate 5-phosphotransferase, EC 2.7.1.36
   ATP + Mevalonic acid => ADP + H+ + 5-phosphomevalonate  (cytosol)
   Genes: ENSB:Zu_vgK5vEFmsfjz

3. ATP:(R)-5-phosphomevalonate phosphotransferase, EC 2.7.4.2
   ATP + H+ + 5-phosphomevalonate => ADP + 5-diphosphomevalonate  (cytosol)
   Genes: ENSB:-jlPLBSdZeElnel

4. ATP:(R)-5-diphosphomevalonate carboxy-lyase (adding ATP; isopentenyl-diphosphate-forming), EC 4.1.1.33
   ATP + 5-diphosphomevalonate => ADP + Phosphate + CO2 + Isopentenyldiphosphate  (cytosol)
   Genes: ENSB:rHNLS9T6mTCZ6vi

5. Isopentenyl-diphosphate delta3-delta2-isomerase, EC 5.3.3.2
   Isopentenyldiphosphate <=> DMAPP  (cytosol)
   Genes: ENSB:XfBDghHJP9QaVn3

6. Geranyl-diphosphate:isopentenyl-diphosphate geranyltrans-transferase, EC 2.5.1.10
   Isopentenyldiphosphate + Geranyldiphosphate => PPi + H+ + Farnesyldiphosphate  (cytosol)
   Genes: ENSB:9iMDOl1dJgA-kJf

7. (2E,6E)-farnesyl-diphosphate:isopentenyl-diphosphate farnesyltranstransferase (adding 5 isopentenyl units), EC 2.5.1.90
   5 Isopentenyldiphosphate + Farnesyldiphosphate => 5 PPi + 5 H+ + Farnesylfarnesylgeraniol  (cytosol)
   Genes: ENSB:umsanfeLbn5_FM-